Phenylalanine metabolism in Rhodomicrobium vannielii (strain ATCC 17100 / ATH 3.1.1 / DSM 162 / LMG 4299)
Subsystem of Path2Models BMID000000140294, a genome-scale metabolic model of Rhodomicrobium vannielii (strain ATCC 17100 / ATH 3.1.1 / DSM 162 / LMG 4299). It holds 14 reactions and 16 genes.
The model assigns no subsystems; reactions are grouped by the KEGG pathway of their KEGG reaction, so a group may be only a fragment of its pathway. Arrows are two-way because the pipeline did not curate directions.

- H(+) + L-phenylalanine <=> CO(2) + phenylethylamine in the intracellular. L-phenylalanine carboxy-lyase (phenylethylamine-forming) (EC 4.1.1.28, 4.1.1.53), encoded by Rvan_3231.
- 2-oxoglutarate + L-phenylalanine <=> keto-phenylpyruvate + L-glutamate in the intracellular. L-Phenylalanine:2-oxoglutarate aminotransferase (EC 2.6.1.1, 2.6.1.24, 2.6.1.42, 2.6.1.5, 2.6.1.57, 2.6.1.58, 2.6.1.60, 2.6.1.7, 2.6.1.9), encoded by Rvan_3048 or Rvan_1278.
- 2-oxoglutarate + D-phenylalanine zwitterion <=> keto-phenylpyruvate + D-glutamate in the intracellular. D-Phenylalanine:2-oxoglutarate aminotransferase (EC 2.6.1.21), encoded by Rvan_1320.
- H2O + NAD(+) + L-phenylalanine <=> H(+) + NADH(2-) + NH4(+) + keto-phenylpyruvate in the intracellular. L-phenylalanine:NAD+ oxidoreductase (deaminating) (EC 1.4.1.20, 1.4.1.9), encoded by Rvan_1278 or Rvan_3048.
- H(+) + NADH(2-) + 3-oxoadipyl-CoA(5-) <=> 3-hydroxyadipyl-CoA + NAD(+) in the intracellular. (S)-3-hydroxyacyl-CoA:NAD+ oxidoreductase (EC 1.1.1.157, 1.1.1.35), encoded by Rvan_3502 or Rvan_0558 or Rvan_0849 or MetaCyc_GHZT_3549_MONOMER.
- H2O + 2,3-didehydroadipoyl-CoA <=> 3-hydroxyadipyl-CoA in the intracellular. (3S)-3-hydroxyacyl-CoA hydro-lyase (EC 4.2.1.17), encoded by Rvan_2233 or Rvan_3413 or Rvan_0558 or Rvan_0849.
- H(+) + NADH(2-) + acetyl-CoA(4-) <=> CoA + acetaldehyde + NAD(+) in the intracellular. acetaldehyde:NAD+ oxidoreductase (CoA-acetylating) (EC 1.2.1.10), encoded by MetaCyc_GHZT_1575_MONOMER or MetaCyc_GHZT_1851_MONOMER or MetaCyc_GHZT_2344_MONOMER or MetaCyc_GHZT_2461_MONOMER or MetaCyc_GHZT_3476_MONOMER.
- H2O + dioxygen + L-phenylalanine <=> NH4(+) + keto-phenylpyruvate + hydrogen peroxide in the intracellular. L-Phenylalanine:oxygen oxidoreductase (deaminating) (EC 1.4.3.2), encoded by Rvan_1278 or Rvan_3048.
- pyruvate + L-phenylalanine <=> keto-phenylpyruvate + L-alanine zwitterion in the intracellular. L-phenylalanine:pyruvate aminotransferase (EC 2.6.1.58), encoded by Rvan_1278 or Rvan_3048.
- H2O + oxepin-CoA <=> 3-oxo-5,6-dehydrosuberyl-CoA semialdehyde in the intracellular. 2-oxepin-2(3H)-ylideneacetyl-CoA hydrolyase (EC 3.7.1.16), no gene assigned.
- H2O + 3-oxo-5,6-dehydrosuberyl-CoA semialdehyde + NADP(+) <=> 2 H(+) + 3-oxo-5,6-dehydrosuberyl-CoA + NADPH in the intracellular. 3-oxo-5,6-dehydrosuberyl-CoA semialdehyde:NADP+ oxidoreductase (EC 1.17.1.7), no gene assigned.
- oxepin-CoA <=> 2-(1,2-epoxy-1,2-dihydrophenyl)acetyl-CoA in the intracellular. 2-(1,2-epoxy-1,2-dihydrophenyl)acetyl-CoA isomerase (EC 5.3.3.18), encoded by MetaCyc_GHZT_2269_MONOMER.
- H2O + 2-(1,2-epoxy-1,2-dihydrophenyl)acetyl-CoA + NADP(+) <=> H(+) + dioxygen + phenylacetyl-CoA(4-) + NADPH in the intracellular. phenylacetyl-CoA:oxygen oxidoreductase (1,2-epoxidizing) (EC 1.14.13.149), no gene assigned.
- diphosphate(3-) + AMP + phenylacetyl-CoA(4-) <=> CoA + ATP + phenylacetate in the intracellular. Phenylacetate:CoA ligase (EC 6.2.1.-, 6.2.1.30), no gene assigned.